Generic genome-scale metabolic model of Homo sapiens (jyryu3161/troppo): Omega-6 fatty acid metabolism
Organism: Homo sapiens
37 reactions and 38 genes.

1. Linoleoyl Coenzyme A, Ferrocytochrome B5:Oxygen Oxidoreductase (6, 7 Cis-Dehydrogenating) (HMR_2368), EC 1.14.19.3
   H+ + linoleoyl-CoA + NADPH + O2 → gamma-linolenoyl-CoA + 2 H2O + NADP+  (cytosol)
   Genes: FADS2 or FADS1 or FADS3

2. HMR_2371, EC 2.3.1.199
   gamma-linolenoyl-CoA + H+ + malonyl-CoA → 3-oxo-dihomo-gamma-linolenoyl-CoA + CO2 + CoA  (cytosol)
   Genes: ELOVL5 or ELOVL1 or ELOVL4 or ELOVL3 or ELOVL7 or ELOVL6 or ELOVL2
   Evidence: PMID 10970790, 10970790

3. HMR 2374 (HMR_2374)
   3-oxo-dihomo-gamma-linolenoyl-CoA + H+ + NADPH → 3(S)-hydroxy-dihomo-gamma-linolenoyl-CoA + NADP+  (cytosol)

4. HMR 2376 (HMR_2376)
   3(S)-hydroxy-dihomo-gamma-linolenoyl-CoA → H2O + trans-2-cis,cis,cis-8,11,14-eicosatetraenoyl-CoA  (cytosol)

5. HMR_2378, EC 1.3.1.93
   H+ + NADPH + trans-2-cis,cis,cis-8,11,14-eicosatetraenoyl-CoA → dihomo-gamma-linolenoyl-CoA + NADP+  (cytosol)
   Genes: TECR or TECRL
   Evidence: PMID 10970790, 10970790

6. HMR 2380 (HMR_2380), EC 1.14.19.-
   dihomo-gamma-linolenoyl-CoA + H+ + NADPH + O2 → arachidonyl-CoA + 2 H2O + NADP+  (cytosol)
   Genes: FADS2 or FADS1 or FADS3

7. HMR_2383, EC 2.3.1.199
   arachidonyl-CoA + H+ + malonyl-CoA → 3-oxo-docosa-7,10,13,16-all-cis-tetraenoyl-CoA + CO2 + CoA  (cytosol)
   Genes: ELOVL5 or ELOVL1 or ELOVL4 or ELOVL3 or ELOVL7 or ELOVL6 or ELOVL2
   Evidence: PMID 10970790, 10970790

8. HMR_2387, EC 1.1.1.330
   3-oxo-docosa-7,10,13,16-all-cis-tetraenoyl-CoA + H+ + NADPH → 3(S)-hydroxy-docosa-7,10,13,16-all-cis-tetraenoyl-CoA + NADP+  (cytosol)
   Genes: HSD17B12
   Evidence: PMID 10970790, 10970790

9. HMR_2389, EC 4.2.1.134
   3(S)-hydroxy-docosa-7,10,13,16-all-cis-tetraenoyl-CoA → (2E,7Z,10Z,13Z,16Z)-docosapentaenoyl-CoA + H2O  (cytosol)
   Genes: HACD3 or HIGD2A or HACD1 or HACD4 or HACD2
   Evidence: PMID 10970790, 10970790

10. HMR 2391 (HMR_2391)
   (2E,7Z,10Z,13Z,16Z)-docosapentaenoyl-CoA + H+ + NADPH → (7Z,10Z,13Z,16Z)-docosatetraenoyl-CoA + NADP+  (cytosol)

11. Very-Long-Chain 3-Oxoacyl Coenzyme A Synthase (HMR_2395), EC 2.3.1.199
   (7Z,10Z,13Z,16Z)-docosatetraenoyl-CoA + H+ + malonyl-CoA → 3-oxo-tetracosa-9,12,15,18-all-cis-tetraenoyl-CoA + CO2 + CoA  (cytosol)
   Genes: ELOVL5 or ELOVL1 or ELOVL4 or ELOVL3 or ELOVL7 or ELOVL6 or ELOVL2

12. HMR_2397, EC 1.1.1.330
   3-oxo-tetracosa-9,12,15,18-all-cis-tetraenoyl-CoA + H+ + NADPH → 3(S)-hydroxy-tetracosa-12,15,18,21-all-cis-tetraenoyl-CoA + NADP+  (cytosol)
   Genes: HSD17B12
   Evidence: PMID 10970790, 10970790

13. HMR_2399, EC 4.2.1.134
   3(S)-hydroxy-tetracosa-12,15,18,21-all-cis-tetraenoyl-CoA → 2-trans-9,12,15,18-all-cis-tetracosapentaenoyl-CoA + H2O  (cytosol)
   Genes: HACD3 or HIGD2A or HACD1 or HACD4 or HACD2
   Evidence: PMID 10970790, 10970790

14. HMR_2401, EC 1.3.1.93
   2-trans-9,12,15,18-all-cis-tetracosapentaenoyl-CoA + H+ + NADPH → (9Z,12Z,15Z,18Z)-tetracosatetraenoyl-CoA + NADP+  (cytosol)
   Genes: TECR or TECRL
   Evidence: PMID 10970790, 10970790

15. HMR 2403 (HMR_2403)
   (9Z,12Z,15Z,18Z)-tetracosatetraenoyl-CoA + H+ + NADPH + O2 → (6Z,9Z,12Z,15Z,18Z)-tetracosapentaenoyl-CoA + 2 H2O + NADP+  (cytosol)

16. HMR_2415, EC 2.3.1.199
   dihomo-gamma-linolenoyl-CoA + H+ + malonyl-CoA → 3-oxo-docosa-cis,cis,cis-10,13,16-trienoyl-CoA + CO2 + CoA  (cytosol)
   Genes: ELOVL5 or ELOVL1 or ELOVL4 or ELOVL3 or ELOVL7 or ELOVL6 or ELOVL2
   Evidence: PMID 10970790, 10970790

17. HMR_2417, EC 1.1.1.330
   3-oxo-docosa-cis,cis,cis-10,13,16-trienoyl-CoA + H+ + NADPH → 3(S)-hydroxy-10,13,16-all-cis-docosatrienoyl-CoA + NADP+  (cytosol)
   Genes: HSD17B12
   Evidence: PMID 10970790, 10970790

18. HMR_2419, EC 4.2.1.134
   3(S)-hydroxy-10,13,16-all-cis-docosatrienoyl-CoA → H2O + trans,cis,cis,cis-2,10,13,16-docosatetraenoyl-CoA  (cytosol)
   Genes: HACD3 or HIGD2A or HACD1 or HACD4 or HACD2
   Evidence: PMID 10970790, 10970790

19. HMR_2421, EC 1.3.1.93
   H+ + NADPH + trans,cis,cis,cis-2,10,13,16-docosatetraenoyl-CoA → 10,13,16-docosatrienoyl-CoA + NADP+  (cytosol)
   Genes: TECR or TECRL
   Evidence: PMID 10970790, 10970790

20. HMR_2408, EC 1.3.3.6
   (6Z,9Z,12Z,15Z,18Z)-tetracosapentaenoyl-CoA + O2 → H2O2 + trans-2-all-cis-6,9,12,15,18-tetracosahexaenoyl-CoA  (peroxisome)
   Genes: ACOX3 or ACOX1
   Evidence: PMID 11734209, 11734209

21. HMR_2409, EC 4.2.1.17
   H2O + trans-2-all-cis-6,9,12,15,18-tetracosahexaenoyl-CoA → 3(S)-hydroxy-tetracosa-6,9,12,15,18-all-cis-pentaenoyl-CoA  (peroxisome)
   Genes: HADHA and EHHADH and ECI1 and ECI2
   Evidence: PMID 11734209, 11734209

22. HMR_2410, EC 1.1.1.35, 1.1.1.211
   3(S)-hydroxy-tetracosa-6,9,12,15,18-all-cis-pentaenoyl-CoA + NAD+ → 3-oxo-all-cis-6,9,12,15,18-tetracosapentaenoyl-CoA + H+ + NADH  (peroxisome)
   Genes: ACAA1 and EHHADH and HSD17B4
   Evidence: PMID 11734209, 11734209

23. HMR_2411, EC 2.3.1.16
   3-oxo-all-cis-6,9,12,15,18-tetracosapentaenoyl-CoA + CoA → (4Z,7Z,10Z,13Z,16Z)-docosapentaenoyl-CoA + acetyl-CoA  (peroxisome)
   Genes: ACAA1 and MYO5B
   Evidence: PMID 11734209, 11734209

24. HMR_2423, EC 2.3.1.199
   H+ + linoleoyl-CoA + malonyl-CoA → 3-oxoeicosa-cis,cis-11,14-dienoyl-CoA + CO2 + CoA  (cytosol)
   Genes: ELOVL5 or ELOVL1 or ELOVL4 or ELOVL3 or ELOVL7 or ELOVL6 or ELOVL2
   Evidence: PMID 10970790, 10970790

25. HMR_2426, EC 1.1.1.330
   3-oxoeicosa-cis,cis-11,14-dienoyl-CoA + H+ + NADPH → (3S)-hydroxy-eicosa-cis,cis-11,14-dienoyl-CoA + NADP+  (cytosol)
   Genes: HSD17B12
   Evidence: PMID 10970790, 10970790

26. HMR_2428, EC 4.2.1.134
   (3S)-hydroxy-eicosa-cis,cis-11,14-dienoyl-CoA → H2O + trans,cis,cis-2,11,14-eicosatrienoyl-CoA  (cytosol)
   Genes: HACD3 or HIGD2A or HACD1 or HACD4 or HACD2
   Evidence: PMID 10970790, 10970790

27. Very-Long-Chain 3-Oxoacyl Coenzyme A Synthase (HMR_2433), EC 2.3.1.199
   (11Z,14Z)-eicosadienoyl-CoA + H+ + malonyl-CoA → 3-oxodocasa-cis,cis-13,16-dienoyl-CoA + CO2 + CoA  (cytosol)
   Genes: ELOVL5 or ELOVL1 or ELOVL4 or ELOVL3 or ELOVL7 or ELOVL6 or ELOVL2
   Evidence: PMID 10970790, 10970790

28. Very-Long-Chain 3-Oxoacyl Coenzyme A Reductase (HMR_2434), EC 1.1.1.330
   3-oxodocasa-cis,cis-13,16-dienoyl-CoA + H+ + NADPH → (3S)-hydroxy-docasa-cis,cis-13,16-dienoyl-CoA + NADP+  (cytosol)
   Genes: HSD17B12
   Evidence: PMID 10970790, 10970790

29. Very-Long-Chain (3R)-3-Hydroxyacyl Coenzyme A Dehydratase (HMR_2435), EC 4.2.1.134
   (3S)-hydroxy-docasa-cis,cis-13,16-dienoyl-CoA → H2O + trans,cis,cis-2,13,16-docasatrienoyl-CoA  (cytosol)
   Genes: HACD3 or HIGD2A or HACD1 or HACD4 or HACD2
   Evidence: PMID 10970790, 10970790

30. Very-Long-Chain Enoyl Coenzyme A Reductase (HMR_2436), EC 1.3.1.93
   H+ + NADPH + trans,cis,cis-2,13,16-docasatrienoyl-CoA → (13Z,16Z)-docosadienoyl-CoA + NADP+  (cytosol)
   Genes: TECR or TECRL
   Evidence: PMID 10970790, 10970790

31. Medium-Chain Acyl Coenzyme A Dehydrogenase (HMR_3452), EC 1.3.8.7, 1.3.8.8, 1.3.8.9, 1.3.99.-
   FAD + gamma-linolenoyl-CoA → (2E,6Z,9Z,12Z)-octadecatetraenoyl-CoA + FADH2  (mitochondria)
   Genes: ACADVL or ACADL or ACADM or ACAD9
   Evidence: PMID 10407780, 7775433

32. Enoyl Coenzyme A Hydratase (HMR_3453), EC 4.2.1.17
   (2E,6Z,9Z,12Z)-octadecatetraenoyl-CoA + H2O → 3(S)-hydroxy-(6Z,9Z,12Z)-octadecatrienoyl-CoA  (mitochondria)
   Genes: HADHA and EHHADH and ECHS1
   Evidence: PMID 10407780, 7775433

33. 3-Hydroxyacyl Coenzyme A Dehydrogenase (HMR_3454), EC 1.1.1.35, 1.1.1.211
   3(S)-hydroxy-(6Z,9Z,12Z)-octadecatrienoyl-CoA + NAD+ ⇌ 3-oxo-(6Z,9Z,12Z)-octadecatrienoyl-CoA + H+ + NADH  (mitochondria)
   Genes: HSD17B10 and HADHA and HADH
   Evidence: PMID 10407780, 7775433

34. Acetyl Coenzyme A C-Acyltransferase (HMR_3455), EC 2.3.1.16, 1.1.1.211
   (4Z,7Z,10Z)-hexadecatrienoyl-CoA + acetyl-CoA ⇌ 3-oxo-(6Z,9Z,12Z)-octadecatrienoyl-CoA + CoA  (mitochondria)
   Genes: HADHA and HADHB and ACAA2
   Evidence: PMID 10407780, 7775433

35. Medium-Chain Acyl Coenzyme A Dehydrogenase (HMR_3456), EC 1.3.8.7, 1.3.8.8, 1.3.8.9, 1.3.99.-
   (4Z,7Z,10Z)-hexadecatrienoyl-CoA + O2 → (2E,4Z,7Z,10Z)-hexadecatetraenoyl-CoA + H2O2  (mitochondria)
   Genes: ACADVL or ACADL or ACADM or ACAD9
   Evidence: PMID 10407780, 7775433

36. 2, 4-Dienoyl Coenzyme A Reductase (NADPH) (HMR_3457), EC 1.3.1.34
   (2E,4Z,7Z,10Z)-hexadecatetraenoyl-CoA + H+ + NADPH ⇌ (3Z,7Z,10Z)-hexadecatrienoyl-CoA + NADP+  (mitochondria)
   Genes: DECR1 or DECR2
   Evidence: PMID 10407780, 7775433

37. HMR_3458, EC 5.3.3.8
   (3Z,7Z,10Z)-hexadecatrienoyl-CoA → trans,cis,cis-2,7,10-hexadecatrienoyl-CoA  (mitochondria)
   Genes: ECI1 or ECI2
   Evidence: PMID 10407780, 7775433